Bile acid metabolism in Enterococcus faecium 7330381 1
Subsystem of AGORA2 Enterococcus faecium 7330381 1, a genome-scale metabolic model of Enterococcus faecium 7330381 1, version 2.01. It holds 4 reactions and 2 genes.

1. Glycochenodeoxycholate hydrolysis by bile salt hydrolase (EC 3.5.1.24) (GCDCHOLBHSe)
   glycochenodeoxycholate + H2O => chenodeoxycholate + Glycine + H+  (extracellular space)
   Genes: 1157419.3.1142.peg or 1157419.3.2338.peg

2. Glycocholate hydrolysis by bile salt hydrolase (EC 3.5.1.24) (GCHOLBHSe)
   glycocholate + H2O => Cholate + Glycine + H+  (extracellular space)
   Genes: 1157419.3.1142.peg or 1157419.3.2338.peg

3. Taurochenodeoxycholate hydrolysis by bile salt hydrolase (EC 3.5.1.24, EC 3.5.1.74) (TCDCHOLBHSe)
   H2O + taurochenodeoxycholate => chenodeoxycholate + H+ + Taurine  (extracellular space)
   Genes: 1157419.3.1142.peg or 1157419.3.2338.peg

4. Taurocholate hydrolysis by bile salt hydrolase (EC 3.5.1.24) (TCHOLBHSe)
   H2O + taurocholate => Cholate + H+ + Taurine  (extracellular space)
   Genes: 1157419.3.1142.peg or 1157419.3.2338.peg